Fatty acid oxidation in Escherichia coli 97 0259
Subsystem of AGORA2 Escherichia coli 97 0259, a genome-scale metabolic model of Escherichia coli 97 0259, version 2.01. It holds 22 reactions and 26 genes.

1. acetyl-CoA C-acyltransferase (butanoyl-CoA) (r) (ACACT2r), EC 2.3.1.16
   Acetyl-CoA + Butanoyl-CoA ⇌ 3-Oxohexanoyl-CoA + CoA  (cytosol)
   Genes: (EC990741_RS16520 or EC990741_RS15415 or EC990741_RS04465 or WP_000531951.1 or WP_000438749.1) or (WP_001154415.1 or EC990741_RS15415 or EC990741_RS16520 or WP_000656038.1 or EC990741_RS10090 or EC990741_RS04465)
   MetaNetX MNXR343

2. acetyl-CoA C-acyltransferase (hexanoyl-CoA) (r) (ACACT3r), EC 2.3.1.16
   Acetyl-CoA + Hexanoyl-CoA (n-C6:0CoA) ⇌ 3-Oxooctanoyl-CoA + CoA  (cytosol)
   Genes: EC990741_RS15415 or EC990741_RS16520 or WP_000531951.1 or WP_000438749.1 or EC990741_RS04465
   MetaNetX MNXR344

3. acetyl-CoA C-acyltransferase (octanoyl-CoA) (r) (ACACT4r), EC 2.3.1.16
   Acetyl-CoA + Octanoyl-CoA (n-C8:0CoA) ⇌ 3-Oxodecanoyl-CoA + CoA  (cytosol)
   Genes: EC990741_RS15415 or EC990741_RS16520 or WP_000438749.1 or WP_000531951.1 or EC990741_RS04465
   MetaNetX MNXR345

4. acetyl-CoA C-acyltransferase (decanoyl-CoA) (r) (ACACT5r), EC 2.3.1.16
   Acetyl-CoA + Decanoyl-CoA (n-C10:0CoA) ⇌ 3-Oxododecanoyl-CoA + CoA  (cytosol)
   Genes: EC990741_RS16520 or EC990741_RS15415 or EC990741_RS04465 or WP_000438749.1 or WP_000531951.1
   MetaNetX MNXR346

5. acetyl-CoA C-acyltransferase (dodecanoyl-CoA) (r) (ACACT6r), EC 2.3.1.16
   Acetyl-CoA + Dodecanoyl-CoA (n-C12:0CoA) ⇌ 3-Oxotetradecanoyl-CoA + CoA  (cytosol)
   Genes: EC990741_RS04465 or WP_000531951.1 or WP_000438749.1 or EC990741_RS16520 or EC990741_RS15415
   MetaNetX MNXR347

6. acetyl-CoA C-acyltransferase (tetradecanoyl-CoA) (r) (ACACT7r), EC 2.3.1.16
   Acetyl-CoA + Tetradecanoyl-CoA (n-C14:0CoA) ⇌ 3-oxopalmitoyl-CoA(4-) + CoA  (cytosol)
   Genes: WP_000438749.1 or WP_000531951.1 or EC990741_RS04465 or EC990741_RS15415 or EC990741_RS16520
   MetaNetX MNXR348

7. O-Acylcarnitine acylhydrolase (ACAH)
   H2O + O-Acylcarnitine ⇌ R total + L-Carnitine + H+  (cytosol)
   Genes: EC990741_RS19890 or WP_000815425.1

8. crotonobetainyl-CoA: carnitine CoA transferase (CRNCBCT), EC 2.8.3.21
   L-Carnitine + crotonobetainyl-CoA ⇌ L-Carnitinyl-CoA + crotonobetaine  (cytosol)
   Genes: EC990741_RS02290
   MetaNetX MNXR94174

9. Butyrobetainyl-CoA conversion to crotonobetainyl-CoA (BBTCOAOX)
   gamma-butyrobetainyl-CoA + NAD+ ⇌ crotonobetainyl-CoA + H+ + NADH  (cytosol)

10. Acylcoa Hydrolase, Cis, Cis-11, 14-Eicosadienoyl Coenzyme A (CE4843HYDc)
   cis,cis-11,14-eicosadienoyl-CoA + H2O → CoA + Cis,Cis-11,14-Eicosadienoic Acid + H+  (cytosol)
   Genes: EC990741_RS14540 or EC990741_RS12535 or WP_000419059.1

11. (13Z,16Z)-Docosadi-13,16-enoyl-CoA hydrolase (DCOAH)
   (13Z,16Z)-Docosadi-13,16-enoyl-CoA + H2O ⇌ CoA + 13,16-Docosadienoic acid + 2 H+  (cytosol)
   Genes: WP_000419059.1 or EC990741_RS12535 or EC990741_RS14540

12. fatty-acyl-ACP hydrolase (FA80ACPHi), EC 3.1.2.21
   H2O + Octanoyl-ACP (n-C8:0ACP) → acyl carrier protein + H+ + octanoate (n-C8:0)  (cytosol)
   Genes: EC990741_RS12535 or EC990741_RS14540 or WP_000419059.1
   MetaNetX MNXR82687

13. Acetyl Coenzyme A Acp Transacylase (ACOATA), EC 2.3.1.38
   acyl carrier protein + Acetyl-CoA ⇌ Acetyl-ACP + CoA  (cytosol)
   Genes: EC990741_RS21450 and EC990741_RS21470
   MetaNetX MNXR35617

14. fatty-acyl-ACP hydrolase (FAACPH)
   Decanoyl-ACP (n-C10:0ACP) + H2O ⇌ acyl carrier protein + caprate + H+  (cytosol)
   Genes: EC990741_RS14540 or EC990741_RS12535 or WP_000419059.1

15. Malonyl Coenzyme A-Acp Transacylase (MCOATA), EC 2.3.1.85
   acyl carrier protein + Malonyl-CoA ⇌ CoA + Malonyl-[acyl-carrier protein]  (cytosol)
   Genes: WP_000191376.1 or EC990741_RS21455
   MetaNetX MNXR35619

16. (3S)-3-Hydroxyacyl-CoA:NAD+ oxidoreductase (HACLCOAOR)
   (S)-3-Hydroxyacyl-CoA + NAD+ ⇌ 3-Oxoacyl-CoA + H+ + NADH  (cytosol)
   Genes: EC990741_RS15410 or EC990741_RS16515 or EC990741_RS04470

17. (S)-3-Hydroxybutanoyl-CoA:NADP+ oxidoreductase (HBCOAOR)
   3-Hydroxybutanoyl-CoA + NADP+ ⇌ Acetoacetyl-CoA + 2 H+ + NADPH  (cytosol)
   Genes: WP_001192841.1 or EC990741_RS16515

18. Palmitoyl Coenzyme A Hydrolase (HMR_0366), EC 3.1.2.2
   clupanodonyl CoA + H2O → clupanodonic acid + CoA + H+  (cytosol)
   Genes: EC990741_RS12535 or EC990741_RS14540 or WP_000419059.1

19. Palmitoyl Coenzyme A Hydrolase (HMR_0382), EC 3.1.2.2
   11Z,14Z,17Z-Eicosatrienoyl Coenzyme A + H2O → 11,14,17-Eicosatrienoic acid + CoA + H+  (cytosol)
   Genes: WP_000419059.1 or EC990741_RS14540 or EC990741_RS12535

20. Palmitoyl Coenzyme A Hydrolase (HMR_0414), EC 3.1.2.2
   adrenyl coenzyme A + H2O → adrenic acid + CoA + H+  (cytosol)
   Genes: EC990741_RS12535 or EC990741_RS14540 or WP_000419059.1

21. Palmitoyl-CoA:retinol O-acyltransferase (PCOAAT)
   O2 + Palmitoyl-CoA (n-C16:0CoA) + All-trans-Retinol → Retinyl Palmitate + CoA + H2O  (cytosol)
   Genes: WP_000582996.1 or WP_000086716.1 or EC990741_RS15195

22. (5-Glutamyl)-Peptide:Amino-Acid 5-Glutamyltransferase Arachidonic Acid Metabolism (r0641), EC 3.4.19.14
   H2O + leukotriene C4(2-) ⇌ L-glutamate + Leukotriene D4  (cytosol)
   Genes: WP_000513782.1
   MetaNetX MNXR100134

Genes: EC990741_RS16520, EC990741_RS15415, EC990741_RS04465, WP_000531951.1, WP_000438749.1, WP_001154415.1, WP_000656038.1, EC990741_RS10090, EC990741_RS19890, WP_000815425.1, EC990741_RS21450, EC990741_RS21470, EC990741_RS14540, EC990741_RS12535, WP_000419059.1, EC990741_RS02290, EC990741_RS15410, EC990741_RS16515, EC990741_RS04470, WP_001192841.1, WP_000191376.1, EC990741_RS21455, WP_000582996.1, WP_000086716.1, EC990741_RS15195, WP_000513782.1